Generic genome-scale metabolic model of Homo sapiens (QuantitativeBiology/ai-hackathon-humangem): Bile acid biosynthesis (part 2 of 2)
Organism: Homo sapiens
233 reactions and 87 genes.

- 3beta-hydroxy-5-cholestene-27-oate + H+ + NADPH + O2 => 3beta,7alpha-dihydroxy-5-cholestenoate + H2O + NADP+ in the mitochondria. cytochrome P450 (3beta-hydroxy-5-cholestene-27-oate) (EC 1.14.15.15), encoded by CYP27A1. PMID 9660774. MetaNetX MNXR103555.
- 3beta,7alpha-dihydroxy-5-cholestenoate + NADP+ => 7alpha-hydroxy-3-oxo-4-cholestenoic acid + H+ + NADPH in the mitochondria. cytochrome P450 (3beta,7alpha-dihydroxy-5-cholestenoate) (EC 1.14.15.15), encoded by CYP27A1. PMID 9660774. MetaNetX MNXR103556.
- 26-hydroxycholesterol + H+ + NADPH + O2 => cholest-5-ene-3beta,7alpha,27-triol + H2O + NADP+ in the mitochondria. cytochrome P450 (26-hydroxycholesterol) (EC 1.14.13.-), encoded by CYP2E1 or CYP27A1. PMID 11181760, 11067870, 11454857. Rhea 19041; KEGG R07372.
- cholest-5-ene-3beta,7alpha,27-triol + H+ + 2 NADPH + 2 O2 => 3beta,7alpha-dihydroxy-5-cholestenoate + 3 H2O + 2 NADP+ in the mitochondria. cytochrome P450 (EC 1.14.15.15), encoded by CYP27A1. PMID 9660774. Rhea 19041; KEGG R07372; MetaNetX MNXR103705.
- 26-hydroxycholesterol + H+ + NADPH + O2 => cholest-5-ene-3beta,7alpha,27-triol + H2O + NADP+ in the cytosol. cytochrome P450 (27-hydroxycholesterol) (EC 1.14.14.29), encoded by CYP7B1. PMID 10588945. Rhea 19041; KEGG R07372.
- cholest-5-ene-3beta,7alpha,27-triol + NAD+ => 4-cholesten-7alpha,27-diol-3-one + H+ + NADH in the cytosol. hydroxy-delta-5-steroid dehydrogenase, 3 beta- and steroid delta-isomerase (EC 1.1.1.181), encoded by HSD3B7. PMID 12679481, 11067870.
- 4-cholesten-7alpha,27-diol-3-one + H+ + NADPH + O2 => 4-cholesten-7alpha,12alpha,27-triol-3-one + H2O + NADP+ in the cytosol. cytochrome P450 (4-cholesten-7alpha,27-diol-3-one) (EC 1.14.14.139), encoded by CYP8B1. PMID 10051404.
- 4-cholesten-7alpha,12alpha,27-triol-3-one + H+ + NADPH => 5beta-cholestan-7alpha,12alpha,27-triol-3-one + NADP+ in the cytosol. aldo-keto reductase (4-cholesten-7alpha,12alpha,27-triol-3-one) (EC 1.3.1.3), encoded by AKR1D1. PMID 7508385.
- 5beta-cholestan-7alpha,12alpha,27-triol-3-one + H+ + NADPH => 5beta-cholestane-3alpha,7alpha,12alpha,26-tetrol + NADP+ in the cytosol. aldo-keto reductase (5beta-cholestan-7alpha,12alpha,27-triol-3-one) (EC 1.1.1.50), encoded by AKR1C4. PMID 11158055.
- 5beta-cholestane-3alpha,7alpha,12alpha,26-tetrol + NAD+ => (25R)-3alpha,7alpha,12alpha-trihydroxy-5beta-cholestan-26-al + H+ + NADH in the cytosol. cytochrome P450 (5beta-cholestane-3alpha,7alpha,12alpha,26-tetrol) (EC 1.1.1.1), encoded by ADH1B. PMID 6338006, 5723340, 1591235.
- (25R)-3alpha,7alpha,12alpha-trihydroxy-5beta-cholestan-26-al + H2O + NAD+ => 3alpha,7alpha,12alpha-trihydroxy-5beta-cholestanate + 2 H+ + NADH in the cytosol. 3alpha,7alpha,12alpha-Trihydroxy-5beta-cholestan-26-al:NAD+ 26-oxidoreductase, no gene assigned. PMID 1591235, 5723340, 5914340, 1708392, 11412116. KEGG R03506; MetaNetX MNXR108215.
- 3alpha,7alpha,12alpha-trihydroxy-5beta-cholestanate + ATP + CoA => 25(R)THCA-CoA + AMP + PPi in the cytosol. 3alpha,7alpha,12alpha-trihydroxy-5beta-cholestanoate:CoA ligase (AMP-forming) (EC 6.2.1.7), encoded by SLC27A5 or SLC27A2. PMID 10479480, 10749848, 11980911. Rhea 22976; KEGG R08733; MetaNetX MNXR189012.
- 5beta-cholestane-3alpha,7alpha,12alpha,27,27-pentaol <=> (25R)-3alpha,7alpha,12alpha-trihydroxy-5beta-cholestan-26-al + H2O in the cytosol. 5beta-cholestane... to 3alpha,7alpha,12alpha... conversion, no gene assigned. PMID 9210654, 9660774. MetaNetX MNXR103852.
- 5beta-cholestane-3alpha,7alpha,12alpha,26-tetrol + H+ + NADPH + O2 => 5beta-cholestane-3alpha,7alpha,12alpha,27,27-pentaol + H2O + NADP+ in the cytosol. cytochrome P450 (5beta-cholestane-3alpha,7alpha,12alpha,27-tetraol) (EC 1.14.13.-), encoded by CYP2E1 or CYP27A1. PMID 9210654, 9660774. MetaNetX MNXR103851.
- 4-cholesten-7alpha,27-diol-3-one + H+ + NADPH => 5beta-cholestan-7alpha,27-diol-3-one + NADP+ in the cytosol. aldo-keto reductase (4-cholesten-7alpha,27-diol-3-one) (EC 1.3.1.3), encoded by AKR1D1. PMID 7508385.
- 5beta-cholestan-7alpha,27-diol-3-one + H+ + NADPH => 5beta-cholestane-3alpha,7alpha,26-triol + NADP+ in the cytosol. aldo-keto reductase (5beta-cholestan-7alpha,27-diol-3-one) (EC 1.1.1.50), encoded by AKR1C4. PMID 11158055.
- 3alpha,7alpha-dihydroxy-5beta-cholestan-26-al + H+ + NADH <=> 5beta-cholestane-3alpha,7alpha,26-triol + NAD+ in the cytosol. alcohol dehydrogenase (3alpha,7alpha-dihydroxy-5beta-cholestan-26-al) (EC 1.1.1.1), encoded by ADHFE1 or ADH6 or ADH1A or ADH7 or ADH1B or ADH5 or ADH4 or ADH1C. PMID 5487878, 6338006, 6379302. KEGG R04805; MetaNetX MNXR189056.
- cholest-5-ene-3beta,7alpha,27-triol + H+ + 2 NADPH + 2 O2 => 3beta,7alpha-dihydroxy-5-cholestenoate + 3 H2O + 2 NADP+ in the cytosol. methionine synthase (cholest-5-ene-3beta,7alpha,27-triol) (EC 2.1.1.13), no gene assigned. PMID 9660774. MetaNetX MNXR103705.
- 3beta,7alpha-dihydroxy-5-cholestenoate + NADP+ <=> 7alpha-hydroxy-3-oxo-4-cholestenoic acid + H+ + NADPH in the cytosol. 3beta,7alpha-dihydroxy-5-cholestenoate oxidation, no gene assigned. PMID 9660774. MetaNetX MNXR103556.
- cholesterol + H+ + NADPH + O2 => 25-hydroxycholesterol + H2O + NADP+ in the endoplasmic reticulum. cholesterol 25-hydroxylase (cholesterol) (EC 1.14.99.38), encoded by CH25H. PMID 9852097. Rhea 46133, 46132; MetaNetX MNXR96660.
- 25-hydroxycholesterol + H+ + NADPH + O2 => cholest-5-ene-3beta,7alpha,25-triol + H2O + NADP+ in the endoplasmic reticulum. cytochrome P450 (25-hydroxycholesterol) (EC 1.14.14.29), encoded by CYP7B1. PMID 10588945. Rhea 24308; KEGG R07209; MetaNetX MNXR102295.
- 7alpha,25-dihydroxy-4-cholesten-3-one + H+ + NADH <=> cholest-5-ene-3beta,7alpha,25-triol + NAD+ in the endoplasmic reticulum. cholest-5-ene-3beta,7alpha,25-triol:NAD+ 3-oxidoreductase (EC 1.1.1.181), encoded by HSD3B7. Rhea 47156; KEGG R08723; MetaNetX MNXR112233.
- 5beta-cholestan-3alpha,7alpha,12alpha-triol + H+ + NADPH + O2 => 5beta-cholestane-3alpha,7alpha,12alpha,25-tetrol + H2O + NADP+ in the endoplasmic reticulum. cytochrome P450 (5beta-cholestan-3alpha,7alpha,12alpha-triol) (EC 1.14.14.55), encoded by CYP3A4. PMID 11454857, 9931427, 10706592. MetaNetX MNXR103541.
- 5beta-cholestane-3alpha,7alpha,12alpha,25-tetrol + H+ + NADPH + O2 => 5beta-cholestane-3alpha,7alpha,12alpha,24s,25-pentol + H2O + NADP+ in the endoplasmic reticulum. cytochrome P450 (5beta-cholestane-3alpha,7alpha,12alpha,25-tetrol) (EC 1.14.15.15), encoded by CYP27A1. PMID 11454857. MetaNetX MNXR103543.
- 3alpha,7alpha,12alpha,25-tetrahydroxy-5beta-cholestane-24-one + H+ + NADPH <=> 5beta-cholestane-3alpha,7alpha,12alpha,24s,25-pentol + NADP+ in the endoplasmic reticulum. 3alpha,7alpha,12alpha,25-tetrahydroxy-5beta-cholestane-24-one reduction (EC 1.1.1.-), encoded by HSD17B14 or HSD3B7 or DHRS2 or HTATIP2 or RDH10 or MDH1B or RDH12 or CBR4 or CTBP1 or BDH2 or HSD11B1L or SDR9C7 or HSD11B2 or SDR42E2 or SDR42E1 or WWOX or AKR1C1 or ADH5 or AKR1B10 or HSD17B11 or AKR1C4 or HSD17B8 or AKR1B15 or RDH14. PMID 9931427, 10706592. MetaNetX MNXR103706.
- 5beta-cholestane-3alpha,7alpha,12alpha,25-tetrol + H+ + NADPH + O2 => 5beta-cholestane-3alpha,7alpha,12alpha,23,25-pentol + H2O + NADP+ in the endoplasmic reticulum. cytochrome P450 (5beta-cholestane-3alpha,7alpha,12alpha,25-tetrol) (EC 1.14.14.55), encoded by CYP3A4. PMID 10706592, 11454857, 9931427. MetaNetX MNXR103544.
- 5beta-cholestane-3alpha,7alpha,12alpha,25-tetrol + H+ + NADPH + O2 => 5beta-cholestane-3alpha,7alpha,12alpha,24r,25-pentol + H2O + NADP+ in the endoplasmic reticulum. cytochrome P450 (5beta-cholestane-3alpha,7alpha,12alpha,25-tetrol) (EC 1.14.14.55), encoded by CYP3A4. PMID 11454857, 9931427, 10706592. MetaNetX MNXR103543.
- 5beta-cholestane-3alpha,7alpha,12alpha,25-tetrol + H+ + NADPH + O2 => 5beta-cholestane-3alpha,7alpha,12alpha,25,27-pentol + H2O + NADP+ in the endoplasmic reticulum. cytochrome P450 (5beta-cholestane-3alpha,7alpha,12alpha,25-tetrol) (EC 1.14.14.55), encoded by CYP3A4. PMID 11454857, 9931427, 10706592. MetaNetX MNXR103547.
- cholate + H2O + NADP+ => 3alpha,12alpha-dihydroxy-5beta-cholanate + H+ + NADPH + O2 in the endoplasmic reticulum. cytochrome P450 (cholate) (EC 1.14.14.23), encoded by CYP7A1. PMID 12393855, 11344576. MetaNetX MNXR103610.
- 3alpha,12alpha-dihydroxy-5beta-cholanate + ATP + CoA => AMP + deoxycholoyl-CoA + PPi in the endoplasmic reticulum. cholate-CoA ligase (3alpha,12alpha-dihydroxy-5beta-cholanate) (EC 6.2.1.7), encoded by SLC27A5 or SLC27A2. PMID 6639941. Rhea 47128; MetaNetX MNXR188786.
- 3alpha,12alpha-dihydroxy-5beta-cholanate + UDP-glucuronate => UDP + Deoxycholic acid-24glucuronide, CDA-24G in the endoplasmic reticulum. UDP-Glucuronosyltransferase (UGT) ER (deoxycholic acid) (EC 2.4.1.17), encoded by UGT2B7 or UGT2A1. PMID 23756265, 21995321.
- 3alpha,12alpha-dihydroxy-5beta-cholanate + UDP-glucuronate => UDP + Deoxycholic acid-3glucuronide, CDA-3G in the endoplasmic reticulum. UDP-Glucuronosyltransferase (UGT) ER (deoxycholic acid) (EC 2.4.1.17), encoded by UGT2B7 or UGT2A1. PMID 23756265, 21995321.
- CoA + H+ + taurodeoxycholate <=> deoxycholoyl-CoA + taurine in the peroxisome. bile acid-CoA:amino acid N-acyltransferase (taurodeoxycholate) (EC 2.3.1.65), encoded by BAAT. PMID 11980911, 11980911, 10884298. MetaNetX MNXR103561.
- ATP + lithocholate + taurine => AMP + H+ + PPi + taurolithocholate in the peroxisome. bile acid-CoA:amino acid N-acyltransferase (lithocholate) (EC 6.2.1.-, 2.3.1.65), encoded by BAAT. PMID 11980911, 11980911. MetaNetX MNXR162470.
- 2 H+ + lithocholate + NADPH + O2 => H2O + hyodeoxycholate + NADP+ in the cytosol. cytochrome P450 (lithocholate) (EC 1.14.14.57), encoded by CYP3A4. Rhea 23644; KEGG R07206; MetaNetX MNXR192206.
- ATP + CoA + hyodeoxycholate => AMP + H+ + PPi + hyodeoxycholoyl-CoA in the cytosol. cholate-CoA ligase (hyodeoxycholate) (EC 6.2.1.7), no gene assigned.
- H2O + hyodeoxycholoyl-CoA => CoA + hyodeoxycholate in the cytosol. hyodeoxycholoyl-CoA hydrolysis, no gene assigned.
- hyodeoxycholate + UDP-glucuronate => H+ + UDP + Hyodeoxycholic acid-24glucuronide, HDCA-24G in the cytosol. UDP-Glucuronosyltransferase (UGT) cytosolic (hyodeoxycholic acid) (EC 2.4.1.17), encoded by UGT2A3 or UGT2A1 or UGT1A3. PMID 10529008, 8244999, 21995321, 23756265.
- hyodeoxycholate + UDP-glucuronate => H+ + UDP + Hyodeoxycholic acid-6glucuronide, HDCA-6G in the cytosol. UDP-Glucuronosyltransferase (UGT) cytosolic (hyodeoxycholic acid) (EC 2.4.1.17), encoded by UGT2A3 or UGT2B4 or UGT2B7 or UGT2A1. PMID 10529008, 8244999, 23756265.
- glycine + hyodeoxycholoyl-CoA => CoA + H+ + glycohyodeoxycholic acid in the cytosol. glycine to glycohyodeoxycholic acid conversion, no gene assigned.
- H+ + lithocholate + NADPH + O2 => 3alpha,12alpha-dihydroxy-5beta-cholanate + H2O + NADP+ in the cytosol. cytochrome P450 (lithocholate) (EC 1.14.14.139), encoded by CYP8B1. PMID 11980911. MetaNetX MNXR103708.
- H+ + lithocholate + NADPH + O2 => 3alpha,12alpha-dihydroxy-5beta-cholanate + H2O + NADP+ in the endoplasmic reticulum. cytochrome P450 (lithocholate) (EC 1.14.14.139), encoded by CYP8B1. PMID 11980911. MetaNetX MNXR103708.
- ATP + glycine + lithocholate => AMP + glycolithocholate + H+ + PPi in the cytosol. bile acid-CoA:amino acid N-acyltransferase (glycine) (EC 6.2.1.-, 2.3.1.65), encoded by BAAT. PMID 11980911, 11980911. MetaNetX MNXR162471.
- glycolithocholate + PAPS => H+ + PAP + sulfoglycolithocholate in the cytosol. sulfotransferase (glycolithocholate) (EC 2.8.2.14), encoded by SULT2A1. Rhea 10908; KEGG R07287; MetaNetX MNXR189191.
- ATP + glycine + lithocholate => AMP + glycolithocholate + H+ + PPi in the peroxisome. bile acid-CoA:amino acid N-acyltransferase (glycine) (EC 6.2.1.-, 2.3.1.65), encoded by BAAT. PMID 11980911, 11980911. MetaNetX MNXR162471.
- 7alpha-hydroxycholesterol + NAD+ <=> 7alpha-hydroxycholest-4-en-3-one + H+ + NADH in the cytosol. Steroid Delta-Isomerase (EC 5.3.3.1), no gene assigned. PMID 10599696, 11067870, 11454857, 1401999. Rhea 11899, 11896; KEGG R04263; MetaNetX MNXR100731.
- 7alpha-hydroxycholest-4-en-3-one + H+ + NADPH => 7alpha-hydroxy-5beta-cholestan-3-one + NADP+ in the cytosol. 7alpha-Hydroxy-5beta-cholestan-3-one:NADP+ delta4-oxidoreductase (EC 1.3.1.3, 1.3.99.6), encoded by AKR1D1. PMID 7508385. Rhea 46641, 46640; KEGG R04817; MetaNetX MNXR148981.
- 7alpha-hydroxy-5beta-cholestan-3-one + H+ + NADPH => 5beta-cholestane-3alpha,7alpha-diol + NADP+ in the cytosol. 3alpha,7alpha-Dihydroxy-5beta-cholestane:NADP+ oxidoreductase (B-specific) (EC 1.1.1.213, 1.1.1.50), encoded by AKR1C2 or AKR1C1 or AKR1C3 or AKR1C4. PMID 1554355, 1591235, 3459552. KEGG R04819; MetaNetX MNXR146800.
- 5beta-cholestane-3alpha,7alpha-diol + H+ + NADPH + O2 => 5beta-cholestane-3alpha,7alpha,26-triol + H2O + NADP+ in the cytosol. cytochrome P450 (5beta-cholestane-3alpha,7alpha-diol) (EC 1.14.15.15), encoded by CYP27A1. PMID 1708392, 2019602, 9660774. MetaNetX MNXR145853.
- 5beta-cholestane-3alpha,7alpha-diol + H+ + NADPH + O2 => 5beta-cholestane-3alpha,7alpha,27-triol + H2O + NADP+ in the cytosol. alcohol dehydrogenase (5beta-cholestane-3alpha,7alpha-diol) (EC 1.1.1.1), no gene assigned. PMID 11454857. MetaNetX MNXR103553.
- 5beta-cholestane-3alpha,7alpha,27-triol + NAD+ <=> 3alpha,7alpha-dihydroxy-5beta-cholestan-26-al + H+ + NADH in the cytosol. N(1)-acetylpolyamine oxidase (5beta-cholestane-3alpha,7alpha,27-triol) (EC 1.5.3.13, 1.5.3.14, 1.5.3.15, 1.5.3.16, 1.5.3.17), no gene assigned. PMID 9660774. MetaNetX MNXR103540.
- 3alpha,7alpha-dihydroxy-5beta-cholestan-26-al + H2O + NAD+ <=> 3alpha,7alpha-dihydroxy-5beta-cholestanate + 2 H+ + NADH in the cytosol. 3alpha,7alpha-Dihydroxy-5beta-cholestan-26-al:NAD+ oxidoreductase (EC 1.2.1.3), encoded by ALDH3A2 or ALDH2 or ALDH1B1 or ALDH9A1 or ALDH7A1. PMID 11182138, 8155713, 9538213. KEGG R04506; MetaNetX MNXR192167.
- 3alpha,7alpha-dihydroxy-5beta-cholestanate + ATP + CoA => 25(R)DHCA-CoA + AMP + PPi in the cytosol. 3alpha,7alpha-dihydroxy-5beta-cholestanate:CoA ligase (AMP-forming) (EC 6.2.1.28, 6.2.1.7), encoded by SLC27A5 or SLC27A2. PMID 10479480, 10749848, 11980911. KEGG R08738.
- 25(R)DHCA-CoA + CoA + O2 => chenodeoxycholoyl-CoA + H2O + propanoyl-CoA in the cytosol. propionyl-CoA C2-trimethyltridecanoyltransferase (EC 2.3.1.176), no gene assigned. PMID 10706581. MetaNetX MNXR103560.
- chenodeoxycholoyl-CoA + H2O => chenodiol + CoA + H+ in the cytosol. chenodeoxycholoyl-CoA hydrolase (EC 3.1.2.2), encoded by ACOT4 or ACOT8 or BAAT. PMID 11673457, 11454857, 10944470, 10817395. Rhea 31511; KEGG R03974; MetaNetX MNXR146273.
- ATP + chenodiol + CoA => AMP + chenodeoxycholoyl-CoA + PPi in the cytosol. chenodeoxycholate:CoA ligase (AMP-forming) (EC 6.2.1.7), encoded by SLC27A5. PMID 10749848, 10884298, 15026425, 438652, 6173037. Rhea 43764; KEGG R08743; MetaNetX MNXR189054.
- chenodeoxycholoyl-CoA + glycine => CoA + glycochenodeoxycholate in the cytosol. 3alpha,7alpha-dihydroxy-5beta-cholanoyl-CoA:glycine N-choloyltransferase (EC 2.3.1.65), encoded by BAAT. PMID 12810727, 6884990. Rhea 49788; KEGG R08744; MetaNetX MNXR153081.
- glycochenodeoxycholate + PAPS => H+ + PAP + Glycochenodeoxycholic acid 3-sulfate in the cytosol. Glycochenodeoxycholic acid sulfotransferase (EC 2.8.2.14), encoded by SULT2A1. PMID 16949895, 19131563, 25210150.
- chenodiol + PAPS => H+ + PAP + sulfochenodeoxycholate in the cytosol. sulfotransferase (chenodiol) (EC 2.8.2.14), encoded by SULT2A1. PMID 19131563, 16949895. MetaNetX MNXR158093.
- H2O + sulfochenodeoxycholate => chenodiol + H+ + sulfate in the cytosol. steroid sulfatase (sulfochenodeoxycholate) (EC 3.1.6.2), encoded by STS. PMID 1606923, 10049998.
- chenodiol + H+ + NADPH + O2 => 2 H2O + NADP+ + 7-Ketolithocholate in the cytosol. Formation of 7-Ketolithocholate, no gene assigned. PMID 11344576, 6631218. MetaNetX MNXR154134.
- H+ + NADPH + 7-Ketolithocholate => NADP+ + ursodeoxycholate in the cytosol. Formation of Ursodeoxycholate, no gene assigned. PMID 11344576, 6631218. MetaNetX MNXR158087.
- ATP + CoA + ursodeoxycholate => AMP + PPi + ursodeoxycholoyl-CoA in the cytosol. ursodeoxycholate activation, no gene assigned. MetaNetX MNXR163235.
- H2O + ursodeoxycholoyl-CoA => CoA + H+ + ursodeoxycholate in the cytosol. ursodeoxycholoyl-CoA hydrolysis, no gene assigned.
- ATP + CoA + ursodeoxycholate => AMP + PPi + ursodeoxycholyl-CoA in the cytosol. Formation of Ursodeoxycholyl Coa, no gene assigned. PMID 11344576, 6631218.
- glycine + ursodeoxycholyl-CoA => CoA + glycoursodeoxycholate in the cytosol. Formation of Glycoursodeoxycholate, encoded by BAAT. PMID 11344576, 6631218.
- ATP [cytosol] + glycoursodeoxycholate [cytosol] + H2O [cytosol] => ADP [cytosol] + glycoursodeoxycholate [extracellular] + H+ [cytosol] + Pi [cytosol]. Transport of Bile Acid, Glycoursodeoxycholate, Active Transport, encoded by ABCB11 or ABCC3 or ABCC11. PMID 19498215. Rhea 50069, 50068; MetaNetX MNXR158092.
- glycoursodeoxycholate + PAPS => H+ + PAP + Glycoursodeoxycholic acid 3-sulfate in the cytosol. Glycoursodeoxycholic acid sulfotransferase (EC 2.8.2.14), encoded by SULT2A1. PMID 16949895, 19131563, 25210150.
- PAPS + ursodeoxycholate => H+ + PAP + Ursodeoxycholic acid 3-sulfate in the cytosol. Ursodeoxycholic acid sulfotransferase (EC 2.8.2.14), encoded by SULT2A1. PMID 16949895, 19131563, 25210150.
- glycine + ursodeoxycholoyl-CoA => CoA + glycoursodeoxycholate in the cytosol. glycine to glycoursodeoxycholate conversion, no gene assigned. MetaNetX MNXR158091.
- chenodiol + H+ + NADPH + O2 => 2 H2O + NADP+ + 3-dehydrochenodeoxycholic acid in the cytosol. 3-dehydro-chenodehydroxycholic acid formation (EC 1.14.14.57), encoded by CYP3A4. PMID 15708356, 17263554.
- chenodiol + UDP-glucuronate => UDP + Chenodeoxycholic acid-24glucuronide, CDCA-24G in the cytosol. UDP-Glucuronosyltransferase (UGT) cytosolic (chenodeoxycholic acid) (EC 2.4.1.17), encoded by UGT2A3 or UGT2A1 or UGT1A3. PMID 17058234, 23756265, 25210150.
- chenodiol + UDP-glucuronate => UDP + Chenodeoxycholic acid-3glucuronide, CDCA-3G in the cytosol. UDP-Glucuronosyltransferase (UGT) cytosolic (chenodeoxycholic acid) (EC 2.4.1.17), encoded by UGT2A3 or UGT2B7 or UGT2A1. PMID 17058234, 23756265, 25210150, 16749861, 10529008.
- chenodiol + H+ + NADPH + O2 => H2O + NADP+ + hyocholic acid in the cytosol. Chenodeoxycholic acid 6alpha-hydroxylase (EC 1.14.14.57), encoded by CYP3A4. PMID 10216279, 17263554.
- ATP + CoA + hyocholic acid => AMP + PPi + hyocholoyl-CoA in the cytosol. cholate-CoA ligase (hyocholic acid) (EC 6.2.1.7), no gene assigned. PMID 12810727, 6884990.
- H2O + hyocholoyl-CoA => CoA + H+ + hyocholic acid in the cytosol. hyocholoyl-CoA hydrolysis, no gene assigned. PMID 12810727, 6884990.
- UDP-glucuronate + hyocholic acid => UDP + Hyocholic acid-24glucuronide, HCA-24G in the cytosol. UDP-Glucuronosyltransferase (UGT) cytosolic (hyocholic acid) (EC 2.4.1.17), encoded by UGT2A3 or UGT2B7 or UGT2A1. PMID 10529008, 8244999, 21995321, 23756265.
- UDP-glucuronate + hyocholic acid => UDP + Hyocholic acid-6glucuronide, HCA-6G in the cytosol. UDP-Glucuronosyltransferase (UGT) cytosolic (hyocholic acid) (EC 2.4.1.17), encoded by UGT2B4 or UGT2B7. PMID 10529008, 8244999, 23756265.
- glycine + hyocholoyl-CoA => CoA + H+ + glycohyocholic acid in the cytosol. glycine to glycohyocholic acid conversion, no gene assigned. PMID 12810727, 6884990.
- 3alpha,7alpha-dihydroxy-5beta-cholestan-26-al + H2O + NADP+ <=> 3alpha,7alpha-dihydroxy-5beta-cholestanate + 2 H+ + NADPH in the cytosol. Delta(3)-Delta(2)-enoyl-CoA isomerase (EC 5.3.3.8), no gene assigned. PMID 9660774. MetaNetX MNXR103542.
- 7alpha-hydroxy-5beta-cholestan-3-one + H+ + NADH => 5beta-cholestane-3alpha,7alpha-diol + NAD+ in the cytosol. 3alpha,7alpha-Dihydroxy-5beta-cholestane:NAD+ oxidoreductase (B-specific) (EC 1.1.1.50), encoded by AKR1C4. PMID 1554355, 1591235, 3459552. KEGG R04818; MetaNetX MNXR148983.
- 26-hydroxycholesterol + NADP+ <=> 3beta-hydroxy-5-cholestenal + H+ + NADPH in the cytosol. steroid Delta-isomerase (26-hydroxycholesterol) (EC 5.3.3.1), no gene assigned. PMID 9660774. MetaNetX MNXR103554.
- 3beta-hydroxy-5-cholestenal + H2O + NADP+ <=> 3beta-hydroxy-5-cholestene-27-oate + 2 H+ + NADPH in the cytosol. quinine 3-monooxygenase (3beta-hydroxy-5-cholestenal) (EC 1.14.14.55), no gene assigned. PMID 9660774. MetaNetX MNXR103557.
- 3beta-hydroxy-5-cholestene-27-oate + H+ + NADPH + O2 => 3beta,7alpha-dihydroxy-5-cholestenoate + H2O + NADP+ in the cytosol. 3beta-hydroxy-5-cholestene-27-oate hydroxylation, no gene assigned. PMID 9660774. MetaNetX MNXR103555.
- 25(R)DHCA-CoA + CoA + O2 <=> chenodeoxycholoyl-CoA + H2O + propanoyl-CoA in the mitochondria. propionyl-CoA C2-trimethyltridecanoyltransferase (EC 2.3.1.176), encoded by SCP2. PMID 10706581.
- chenodeoxycholoyl-CoA + H2O <=> chenodiol + CoA + H+ in the mitochondria. palmitoyl-CoA hydrolase (EC 3.1.2.2), encoded by ACOT7 or ACOT2. PMID 10817395, 10944470, 11454857, 11673457. Rhea 31514, 31511; KEGG R03974; MetaNetX MNXR146273.
- H2O + propanoyl-CoA => CoA + H+ + propanoate in the mitochondria. palmitoyl-CoA hydrolase (propanoyl-CoA) (EC 3.1.2.2), encoded by ACOT7 or ACOT2 or BAAT or ACOT4 or ACOT1 or ACOT6 or ACOT9. PMID 11013297, 11013297. Rhea 40104, 40103; MetaNetX MNXR188790.
- 5beta-cholestane-3alpha,7alpha,12alpha,24s,25-pentol + NADP+ <=> 3alpha,7alpha,12alpha,25-tetrahydroxy-5beta-cholestane-24-one + H+ + NADPH in the cytosol. peroxidase (5beta-cholestane-3alpha,7alpha,12alpha,24s,25-pentol) (EC 1.11.1.7), no gene assigned. PMID 10706592, 9931427. MetaNetX MNXR103706.
- 3alpha,7alpha,12alpha-trihydroxy-5beta-cholestanate + 2 H+ + NADH <=> (25R)-3alpha,7alpha,12alpha-trihydroxy-5beta-cholestan-26-al + H2O + NAD+ in the endoplasmic reticulum. Aldehyde Dehydrogenase (NAD+) (EC 1.2.1.3), encoded by ALDH3A2 or ALDH3A1. PMID 1591235. KEGG R03506; MetaNetX MNXR108215.
- cysteine + O2 => 3-sulfinoalanine + 2 H+ in the cytosol. L-Cysteine:oxygen oxidoreductase (EC 1.13.11.20), encoded by CDO1. PMID 7524679. Rhea 20442, 20441; KEGG R00893; MetaNetX MNXR96993.
- 3-sulfinoalanine + 2 H+ => CO2 + hypotaurine in the cytosol. 3-sulfino-L-alanine carboxy-lyase (EC 4.1.1.15, 4.1.1.29), encoded by GAD1 or CSAD. PMID 1516767, 6128735, 6956856. Rhea 16877; KEGG R02466; MetaNetX MNXR94978.
- 2 3-sulfinoalanine + 2 H+ + O2 => 2 L-cysteate in the cytosol. 3-sulfinoalanine to L-cysteate conversion, no gene assigned. MetaNetX MNXR94979.
- H+ + L-cysteate => CO2 + taurine in the cytosol. 3-sulfo-L-alanine carboxy-lyase (taurine-forming) (EC 4.1.1.15, 4.1.1.29), encoded by CSAD. Rhea 25222, 25221; KEGG R01682; MetaNetX MNXR101032.
- cysteamine + O2 => H+ + hypotaurine in the cytosol. Cysteamine:oxygen oxidoreductase (EC 1.13.11.19), encoded by ADO. PMID 17153586, 17581819, 3657558. Rhea 14410, 14409; KEGG R02467; MetaNetX MNXR96988.
- 2 3-sulfinoalanine + 2 H+ + O2 => 2 L-cysteate in the mitochondria. 3-sulfinoalanine to L-cysteate conversion, no gene assigned.
- H+ + lithocholate + NADPH + O2 => 2 H2O + NADP+ + 3-dehydro-Lithocholate in the cytosol. 3-dehydro-lithocholic acid formation (EC 1.14.14.57), encoded by CYP3A4. PMID 15708356, 17263554.
- cholate + UDP-glucuronate => UDP + Cholic acid-24glucuronide, CA-24G in the endoplasmic reticulum. UDP-Glucuronosyltransferase (UGT) (cholic acid) (EC 2.4.1.17), encoded by UGT2A1. PMID 10529008, 8244999, 21995321, 23756265.
- chenodiol + UDP-glucuronate => UDP + Chenodeoxycholic acid-24glucuronide, CDCA-24G in the endoplasmic reticulum. UDP-Glucuronosyltransferase (UGT) (chenodeoxycholic acid) (EC 2.4.1.17), encoded by UGT2A3 or UGT2A1 or UGT1A3. PMID 17058234, 23756265, 25210150.
- chenodiol + UDP-glucuronate => UDP + Chenodeoxycholic acid-3glucuronide, CDCA-3G in the endoplasmic reticulum. UDP-Glucuronosyltransferase (UGT) ER (chenodeoxycholic acid) (EC 2.4.1.17), encoded by UGT2A3 or UGT2B7 or UGT2A1. PMID 17058234, 23756265, 25210150, 16749861, 10529008.
- UDP-glucuronate + hyocholic acid => UDP + Hyocholic acid-24glucuronide, HCA-24G in the endoplasmic reticulum. UDP-Glucuronosyltransferase (UGT) (hyocholic acid) (EC 2.4.1.17), encoded by UGT2A3 or UGT2B7 or UGT2A1. PMID 10529008, 8244999, 21995321, 23756265.
- UDP-glucuronate + hyocholic acid => UDP + Hyocholic acid-6glucuronide, HCA-6G in the endoplasmic reticulum. UDP-Glucuronosyltransferase (UGT) ER (hyocholic acid) (EC 2.4.1.17), encoded by UGT2B4 or UGT2B7. PMID 10529008, 8244999, 23756265.
- hyodeoxycholate + UDP-glucuronate => H+ + UDP + Hyodeoxycholic acid-24glucuronide, HDCA-24G in the endoplasmic reticulum. UDP-Glucuronosyltransferase (UGT) (hyodeoxycholic acid) (EC 2.4.1.17), encoded by UGT2A3 or UGT2A1 or UGT1A3. PMID 10529008, 8244999, 21995321, 23756265.
- hyodeoxycholate + UDP-glucuronate => H+ + UDP + Hyodeoxycholic acid-6glucuronide, HDCA-6G in the endoplasmic reticulum. UDP-Glucuronosyltransferase (UGT) ER (hyodeoxycholic acid) (EC 2.4.1.17), encoded by UGT2A3 or UGT2B4 or UGT2B7 or UGT2A1. PMID 10529008, 8244999, 23756265.
- lithocholate + UDP-glucuronate => UDP + Lithocholic acid-24glucuronide, CDCA-24G in the cytosol. UDP-Glucuronosyltransferase (UGT) cytosolic (lithocholic acid) (EC 2.4.1.17), encoded by UGT2A3 or UGT2B7 or UGT2A1 or UGT1A3. PMID 17058234, 23756265, 25210150.
- lithocholate + UDP-glucuronate => UDP + Lithocholic acid-24glucuronide, CDCA-24G in the endoplasmic reticulum. UDP-Glucuronosyltransferase (UGT) ER (lithocholic acid) (EC 2.4.1.17), encoded by UGT2A3 or UGT2B7 or UGT2A1 or UGT1A3. PMID 17058234, 23756265, 25210150.
- lithocholate + UDP-glucuronate => UDP + Lithocholic acid-3glucuronide, CDCA-3G in the cytosol. UDP-Glucuronosyltransferase (UGT) cytosolic (lithocholic acid) (EC 2.4.1.17), encoded by UGT2A3 or UGT2B7 or UGT2A1. PMID 17058234, 23756265, 25210150, 16749861, 10529008, 21995321.
- lithocholate + UDP-glucuronate => UDP + Lithocholic acid-3glucuronide, CDCA-3G in the endoplasmic reticulum. UDP-Glucuronosyltransferase (UGT) ER (lithocholic acid) (EC 2.4.1.17), encoded by UGT2A3 or UGT2B7 or UGT2A1. PMID 17058234, 23756265, 25210150, 16749861, 10529008, 21995321.
- lithocholate + PAPS => H+ + PAP + Lithocholic acid 3-sulfate in the cytosol. Lithocholic acid sulfotransferase (EC 2.8.2.14), encoded by SULT2A1. PMID 16949895, 19131563, 25210150.
- PAPS + taurodeoxycholate => H+ + PAP + Taurodeoxycholic acid 3-sulfate in the cytosol. Taurodeoxycholic acid sulfotransferase (EC 2.8.2.14), encoded by SULT2A1. PMID 16949895, 19131563, 25210150.
- ATP + CoA + alpha-muricholic acid => AMP + PPi + alpha-muricholoyl-CoA in the cytosol. alpha-muricholic acid activation, no gene assigned. PMID 17404808, 19498215.
- H2O + alpha-muricholoyl-CoA => CoA + H+ + alpha-muricholic acid in the cytosol. alpha-muricholoyl-CoA hydrolysis, no gene assigned. PMID 12810727, 6884990.
- ATP + CoA + beta-muricholic acid => AMP + PPi + beta-muricholoyl-CoA in the cytosol. cholate-CoA ligase (beta-muricholic acid) (EC 6.2.1.7), no gene assigned. PMID 12810727, 6884990.
- H2O + beta-muricholoyl-CoA => CoA + H+ + beta-muricholic acid in the cytosol. beta-muricholoyl-CoA hydrolysis, no gene assigned. PMID 12810727, 6884990.
- ATP + CoA + omega-muricholic acid => AMP + PPi + omega-muricholoyl-CoA in the cytosol. cholate-CoA ligase (omega-muricholic acid) (EC 6.2.1.7), no gene assigned. PMID 12810727, 6884990.
- H2O + omega-muricholoyl-CoA => CoA + H+ + omega-muricholic acid in the cytosol. omega-muricholoyl-CoA hydrolysis, no gene assigned. PMID 12810727, 6884990.
- ATP + CoA + dehydrocholic acid => AMP + PPi + dehydrocholoyl-CoA in the cytosol. cholate-CoA ligase (dehydrocholic acid) (EC 6.2.1.7), no gene assigned. PMID 12810727, 6884990.
- H2O + dehydrocholoyl-CoA => CoA + H+ + dehydrocholic acid in the cytosol. dehydrocholoyl-CoA hydrolysis, no gene assigned. PMID 12810727, 6884990.
- glycine + dehydrocholoyl-CoA => CoA + H+ + glycodehydrocholic acid in the cytosol. glycine to glycodehydrocholic acid conversion, no gene assigned. PMID 12810727, 6884990.